One subsystem of Recon3D (esig626/Metabolic_Networks), a genome-scale metabolic model of Homo sapiens: 1972 reactions and 40 genes (part 2 of 5).

- 0.0031 Adrenoyl Coenzyme A + 0.0005 Arachidoyl Coenzyme A + 0.2118 Arachidonoyl Coenzyme A + 0.0678 Palmitoyl Coenzyme A (N-C16:0 Coenzyme A) + 0.0005 Palmitoleyl Coenzyme A + 0.0056 Myristoyl Coenzyme A + 0.0019 Alpha-Linolenoyl Coenzyme A + 0.0012 Gamma-Linolenoyl Coenzyme A + 0.0027 Stearidonoyl Coenzyme A + 0.0228 Dihomo-Gamma-Linolenyl Coenzyme A + 0.0043 Eicosa-5,8,11,14,17-All-Cis-Pentaenoyl Coenzyme A + 0.0678 Linoleic Coenzyme A + 0.0101 Docosa-7,10,13,16,19-All-Cis-Pentaenoyl Coenzyme A + 0.0124 (4Z,7Z,10Z,13Z,16Z)-Docosapentaenoyl Coenzyme A + 0.0269 Cervonyl Coenzyme A + 0.3553 Stearoyl Coenzyme A (N-C18:0 Coenzyme A) + 0.136 Octadecenoyl Coenzyme A (N-C18:1 Coenzyme A) + 0.0005 (6Z,9Z)-Octadecadienoyl Coenzyme A + 0.0005 Cis-15-Tetracosenoyl Coenzyme A + 0.0005 Tetracosanoyl Coenzyme A + 0.0005 Hexacosanoyl Coenzyme A + 0.0179 (8Z,11Z,14Z,17Z)-Eicosatetraenoyl Coenzyme A + 0.0005 Tetracosa-6,9,12,15,18-All-Cis-Pentaenoyl Coenzyme A + 0.0005 (9Z,12Z,15Z,18Z,21Z)-Tetracosapentaenoyl Coenzyme A + 0.0005 (9Z,12Z,15Z,18Z)-Tetracosatetraenoyl Coenzyme A + 0.0005 Tetracosa-6,9,12,15,18,21-All-Cis-Hexaenoyl Coenzyme A + 0.0005 Pentadecanoyl Coenzyme A + 0.0005 Heptadecanoyl Coenzyme A + 0.0005 Lauroyl Coenzyme A + 0.0005 Docosanoyl Coenzyme A + 0.0005 (11Z,14Z)-Icosadienoyl Coenzyme A + 0.0005 10Z,13Z,16Z-Docosatrienoyl Coenzyme A + 0.0005 10Z,13Z,16Z,19Z-Docosatetraenoyl Coenzyme A + 0.0005 12Z,15Z,18Z,21Z-Tetracosatetraenoyl Coenzyme A + 0.0005 11Z-Eicosenoyl Coenzyme A + 0.0005 Docosenoyl Coenzyme A + 0.0005 Tridecanoyl Coenzyme A + 0.0005 9E-Tetradecenoyl Coenzyme A + 0.0005 Cis-Myrist-7-Enoyl Coenzyme A + 0.0005 5Z-Tetradecenoyl Coenzyme A + 0.0053 7Z-Hexadecenoyl Coenzyme A + 0.0005 10Z-Heptadecenoyl Coenzyme A + 0.0005 9Z-Heptadecenoyl Coenzyme A + 0.0005 13Z-Octadecenoyl Coenzyme A + 0.0266 11Z-Octadecenoyl Coenzyme A + 0.0005 9E-Octadecenoic Acid + 0.0005 7Z-Octadecenoyl Coenzyme A + 0.0005 Nonadecanoyl Coenzyme A + 0.0005 13Z-Eicosenoyl Coenzyme A + 0.0005 9Z-Eicosenoyl Coenzyme A + 0.0005 8Z,11Z-Eicosadienoyl Coenzyme A + 0.0005 5Z,8Z,11Z-Eicosatrienoyl Coenzyme A + 0.0005 Heneicosanoyl Coenzyme A + 0.0005 11Z-Docosenoyl Coenzyme A + 0.0005 Tricosanoyl Coenzyme A + 0.0005 17Z-Hexacosenoyl Coenzyme A + 0.0005 11Z,14Z,17Z-Eicosatrienoyl Coenzyme A + 0.0005 13Z,16Z,19Z-Docosatrienoyl Coenzyme A + 0.0005 13Z,16Z-Docosadienoyl Coenzyme A → Acyl Coenzyme A-Ld-Pi-Pool in the cytosol. HMR_0551 (EC 3.1.4.2), no gene assigned. PMID 16137928.
- 0.002 Adrenoyl Coenzyme A + 0.002 Arachidoyl Coenzyme A + 0.0136 Arachidonoyl Coenzyme A + 0.557 Palmitoyl Coenzyme A (N-C16:0 Coenzyme A) + 0.002 Palmitoleyl Coenzyme A + 0.011 Myristoyl Coenzyme A + 0.0075 Alpha-Linolenoyl Coenzyme A + 0.002 Gamma-Linolenoyl Coenzyme A + 0.002 Stearidonoyl Coenzyme A + 0.002 Dihomo-Gamma-Linolenyl Coenzyme A + 0.0068 Eicosa-5,8,11,14,17-All-Cis-Pentaenoyl Coenzyme A + 0.025 Linoleic Coenzyme A + 0.002 Docosa-7,10,13,16,19-All-Cis-Pentaenoyl Coenzyme A + 0.002 (4Z,7Z,10Z,13Z,16Z)-Docosapentaenoyl Coenzyme A + 0.003 Cervonyl Coenzyme A + 0.138 Stearoyl Coenzyme A (N-C18:0 Coenzyme A) + 0.061 Octadecenoyl Coenzyme A (N-C18:1 Coenzyme A) + 0.002 (6Z,9Z)-Octadecadienoyl Coenzyme A + 0.002 Cis-15-Tetracosenoyl Coenzyme A + 0.002 Tetracosanoyl Coenzyme A + 0.002 Hexacosanoyl Coenzyme A + 0.002 (8Z,11Z,14Z,17Z)-Eicosatetraenoyl Coenzyme A + 0.002 Tetracosa-6,9,12,15,18-All-Cis-Pentaenoyl Coenzyme A + 0.002 (9Z,12Z,15Z,18Z,21Z)-Tetracosapentaenoyl Coenzyme A + 0.002 (9Z,12Z,15Z,18Z)-Tetracosatetraenoyl Coenzyme A + 0.002 Tetracosa-6,9,12,15,18,21-All-Cis-Hexaenoyl Coenzyme A + 0.002 Pentadecanoyl Coenzyme A + 0.002 Heptadecanoyl Coenzyme A + 0.002 Lauroyl Coenzyme A + 0.002 Docosanoyl Coenzyme A + 0.002 (11Z,14Z)-Icosadienoyl Coenzyme A + 0.002 10Z,13Z,16Z-Docosatrienoyl Coenzyme A + 0.002 10Z,13Z,16Z,19Z-Docosatetraenoyl Coenzyme A + 0.002 12Z,15Z,18Z,21Z-Tetracosatetraenoyl Coenzyme A + 0.002 11Z-Eicosenoyl Coenzyme A + 0.002 Docosenoyl Coenzyme A + 0.002 Tridecanoyl Coenzyme A + 0.002 9E-Tetradecenoyl Coenzyme A + 0.002 Cis-Myrist-7-Enoyl Coenzyme A + 0.002 5Z-Tetradecenoyl Coenzyme A + 0.0358 7Z-Hexadecenoyl Coenzyme A + 0.002 10Z-Heptadecenoyl Coenzyme A + 0.002 9Z-Heptadecenoyl Coenzyme A + 0.002 13Z-Octadecenoyl Coenzyme A + 0.0453 11Z-Octadecenoyl Coenzyme A + 0.002 9E-Octadecenoic Acid + 0.002 7Z-Octadecenoyl Coenzyme A + 0.002 Nonadecanoyl Coenzyme A + 0.002 13Z-Eicosenoyl Coenzyme A + 0.002 9Z-Eicosenoyl Coenzyme A + 0.002 8Z,11Z-Eicosadienoyl Coenzyme A + 0.002 5Z,8Z,11Z-Eicosatrienoyl Coenzyme A + 0.002 Heneicosanoyl Coenzyme A + 0.002 11Z-Docosenoyl Coenzyme A + 0.002 Tricosanoyl Coenzyme A + 0.002 17Z-Hexacosenoyl Coenzyme A + 0.002 11Z,14Z,17Z-Eicosatrienoyl Coenzyme A + 0.002 13Z,16Z,19Z-Docosatrienoyl Coenzyme A + 0.002 13Z,16Z-Docosadienoyl Coenzyme A → Acyl Coenzyme A-Ld-Sm-Pool in the cytosol. HMR_0552 (EC 2.3.1.6), no gene assigned. PMID 16137929.
- 0.0032 Adrenoyl Coenzyme A + 0.0001 Arachidoyl Coenzyme A + 0.0521 Arachidonoyl Coenzyme A + 0.12 Palmitoyl Coenzyme A (N-C16:0 Coenzyme A) + 0.0001 Palmitoleyl Coenzyme A + 0.0024 Myristoyl Coenzyme A + 0.0119 Alpha-Linolenoyl Coenzyme A + 0.003 Gamma-Linolenoyl Coenzyme A + 0.0025 Stearidonoyl Coenzyme A + 0.0023 Dihomo-Gamma-Linolenyl Coenzyme A + 0.0003 Eicosa-5,8,11,14,17-All-Cis-Pentaenoyl Coenzyme A + 0.281 Linoleic Coenzyme A + 0.0018 Docosa-7,10,13,16,19-All-Cis-Pentaenoyl Coenzyme A + 0.0016 (4Z,7Z,10Z,13Z,16Z)-Docosapentaenoyl Coenzyme A + 0.0081 Cervonyl Coenzyme A + 0.0384 Stearoyl Coenzyme A (N-C18:0 Coenzyme A) + 0.4226 Octadecenoyl Coenzyme A (N-C18:1 Coenzyme A) + 0.0001 (6Z,9Z)-Octadecadienoyl Coenzyme A + 0.0001 Cis-15-Tetracosenoyl Coenzyme A + 0.0001 Tetracosanoyl Coenzyme A + 0.0001 Hexacosanoyl Coenzyme A + 0.0001 (8Z,11Z,14Z,17Z)-Eicosatetraenoyl Coenzyme A + 0.0001 Tetracosa-6,9,12,15,18-All-Cis-Pentaenoyl Coenzyme A + 0.0001 (9Z,12Z,15Z,18Z,21Z)-Tetracosapentaenoyl Coenzyme A + 0.0001 (9Z,12Z,15Z,18Z)-Tetracosatetraenoyl Coenzyme A + 0.0001 Tetracosa-6,9,12,15,18,21-All-Cis-Hexaenoyl Coenzyme A + 0.0001 Pentadecanoyl Coenzyme A + 0.0001 Heptadecanoyl Coenzyme A + 0.0001 Lauroyl Coenzyme A + 0.0001 Docosanoyl Coenzyme A + 0.0001 (11Z,14Z)-Icosadienoyl Coenzyme A + 0.0001 10Z,13Z,16Z-Docosatrienoyl Coenzyme A + 0.0001 10Z,13Z,16Z,19Z-Docosatetraenoyl Coenzyme A + 0.0001 12Z,15Z,18Z,21Z-Tetracosatetraenoyl Coenzyme A + 0.0001 11Z-Eicosenoyl Coenzyme A + 0.0001 Docosenoyl Coenzyme A + 0.0001 Tridecanoyl Coenzyme A + 0.0001 9E-Tetradecenoyl Coenzyme A + 0.0001 Cis-Myrist-7-Enoyl Coenzyme A + 0.0001 5Z-Tetradecenoyl Coenzyme A + 0.0229 7Z-Hexadecenoyl Coenzyme A + 0.0001 10Z-Heptadecenoyl Coenzyme A + 0.0001 9Z-Heptadecenoyl Coenzyme A + 0.0001 13Z-Octadecenoyl Coenzyme A + 0.0217 11Z-Octadecenoyl Coenzyme A + 0.0001 9E-Octadecenoic Acid + 0.0001 7Z-Octadecenoyl Coenzyme A + 0.0001 Nonadecanoyl Coenzyme A + 0.0001 13Z-Eicosenoyl Coenzyme A + 0.0001 9Z-Eicosenoyl Coenzyme A + 0.0001 8Z,11Z-Eicosadienoyl Coenzyme A + 0.0001 5Z,8Z,11Z-Eicosatrienoyl Coenzyme A + 0.0001 Heneicosanoyl Coenzyme A + 0.0001 11Z-Docosenoyl Coenzyme A + 0.0001 Tricosanoyl Coenzyme A + 0.0001 17Z-Hexacosenoyl Coenzyme A + 0.0001 11Z,14Z,17Z-Eicosatrienoyl Coenzyme A + 0.0001 13Z,16Z,19Z-Docosatrienoyl Coenzyme A + 0.0001 13Z,16Z-Docosadienoyl Coenzyme A → Acyl Coenzyme A-Bile-Pc-Pool in the cytosol. HMR_0553 (EC 3.1.1.7, 3.1.1.8), no gene assigned. PMID 3111757.
- 0.64 1-Hexadecanoyl-Sn-Glycero-3-Phosphate + 0.0001 1-(9Z-Hexadecenoyl)-Glycero-3-Phosphate + 0.082 1-Octadecanoyl-Sn-Glycero-3-Phosphate + 0.122 1-(9Z-Octadecenoyl)-Sn-Glycero-3-Phosphate + 0.0741 1-(9Z,12Z-Octadecadienoyl)-Glycero-3-Phosphate + 0.0024 1-(5Z,8Z,11Z,14Z-Eicosatetraenoyl)-Sn-Glycero-3-Phosphate + 0.0001 1-Dodecanoyl-Glycero-3-Phosphate + 0.0001 1-Tridecanoyl-Sn-Glycero-3-Phosphate (Ammonium Salt) + 0.0096 1-Tetradecanoyl-Sn-Glycero-3-Phosphate + 0.0001 1-(9Z-Tetradecenoyl)-Glycero-3-Phosphate + 0.0001 1-Acylglycerol-3P-7-Tetrade + 0.0001 1-Acylglycerol-3P-5-Tetrade + 0.0001 1-Pentadecanoyl-Glycero-3-Phosphate + 0.0286 1-Acylglycerol-3P-7-Hexade + 0.0001 1-Heptadecanoyl-Glycero-3-Phosphate + 0.0001 1-Acylglycerol-3P-10-Heptade + 0.0001 1-(9Z-Heptadecenoyl)-Sn-Glycero-3-Phosphate (Ammonium Salt) + 0.0001 1-Acylglycerol-3P-13-Octade + 0.0208 1-Acylglycerol-3P-Cis-Vac + 0.0001 1-Acylglycerol-3P-9-Octade + 0.0001 1-Acylglycerol-3P-7-Octade + 0.0001 1-Acylglycerol-3P-6,9-Octa + 0.0001 1-Nonadecanoyl-Glycero-3-Phosphate + 0.0001 1-Eicosanoyl-Glycero-3-Phosphate + 0.0001 1-Acylglycerol-3P-13-Eicose + 0.0001 1-(11Z-Eicosenoyl)-Glycero-3-Phosphate + 0.0001 1-Acylglycerol-3P-9-Eicose + 0.0001 1-Acylglycerol-3P-8,11-Eico + 0.0001 1-Acylglycerol-3P-5,8,11-Eico + 0.0001 1-Heneicosanoyl-Glycero-3-Phosphate + 0.0001 1-Docosanoyl-Glycero-3-Phosphate + 0.0001 1-Acylglycerol-3P-13-Docose + 0.0001 1-(11Z-Docosenoyl)-Glycero-3-Phosphate + 0.0001 1-Acylglycerol-3P-Trico + 0.0001 1-Acylglycerol-3P-Tetraco + 0.0001 1-Acylglycerol-3P-15-Tetra + 0.0001 1-Acylglycerol-3P-Hexacosa + 0.0001 1-Acylglycerol-3P-Hexecose + 0.0037 1-(9Z,12Z,15Z-Octadecatrienoyl)-Glycero-3-Phosphate + 0.0028 1-(6Z,9Z,12Z,15Z-Octadecatetraenoyl)-Glycero-3-Phosphate + 0.0001 1-Acylglycerol-3P-8,11,14,17-Eico + 0.0013 1-(5Z,8Z,11Z,14Z,17Z-Eicosapentaenoyl)-Glycero-3-Phosphate + 0.0017 1-Acylglycerol-3P-7,10,13,16,19-Docosa + 0.0001 1-Acylglycerol-3P-9,12,15,18,21-Tetra + 0.0001 1-Acylglycerol-3P-6,9,12,15,18,21-Tetra + 0.0005 1-(4Z,7Z,10Z,13Z,16Z,19Z-Docosahexaenoyl)-Glycero-3-Phosphate + 0.0001 1-Acylglycerol-3P-11,14,17-Eico + 0.0001 1-Acylglycerol-3P-13,16,19-Doco + 0.0001 1-Acylglycerol-3P-10,13,16,19-Doco + 0.0001 1-Acylglycerol-3P-12,15,18,21-Tetra + 0.0048 1-(6Z,9Z,12Z-Octadecatrienoyl)-Glycero-3-Phosphate + 0.0013 1-(8Z,11Z,14Z-Eicosatrienoyl)-Glycero-3-Phosphate + 0.0001 1-(7Z,10Z,13Z,16Z-Docosatetraenoyl)-Glycero-3-Phosphate + 0.0001 1-Acylglycerol-3P-9,12,15,18-Tetraco + 0.0001 1-Acylglycerol-3P-6,9,12,15,18-Tetraco + 0.0001 1-Acylglycerol-3P-4,7,10,13,16-Docosa + 0.0001 1-(11Z,14Z-Eicosadienoyl)-Glycero-3-Phosphate + 0.0001 1-(13Z,16Z-Docosadienoyl)-Glycero-3-Phosphate + 0.0001 1-Acylglycerol-3P-10,13,16-Docosa → Monoacylglycerol 2 in the cytosol. HMR_0555 (EC 3.1.4.4), no gene assigned. PMID 16137923.
- 0.2781 1-Hexadecanoyl-Sn-Glycero-3-Phosphate + 0.0005 1-(9Z-Hexadecenoyl)-Glycero-3-Phosphate + 0.1271 1-Octadecanoyl-Sn-Glycero-3-Phosphate + 0.1143 1-(9Z-Octadecenoyl)-Sn-Glycero-3-Phosphate + 0.2479 1-(9Z,12Z-Octadecadienoyl)-Glycero-3-Phosphate + 0.0709 1-(5Z,8Z,11Z,14Z-Eicosatetraenoyl)-Sn-Glycero-3-Phosphate + 0.0005 1-Dodecanoyl-Glycero-3-Phosphate + 0.0005 1-Tridecanoyl-Sn-Glycero-3-Phosphate (Ammonium Salt) + 0.0054 1-Tetradecanoyl-Sn-Glycero-3-Phosphate + 0.0005 1-(9Z-Tetradecenoyl)-Glycero-3-Phosphate + 0.0005 1-Acylglycerol-3P-7-Tetrade + 0.0005 1-Acylglycerol-3P-5-Tetrade + 0.0005 1-Pentadecanoyl-Glycero-3-Phosphate + 0.0105 1-Acylglycerol-3P-7-Hexade + 0.0005 1-Heptadecanoyl-Glycero-3-Phosphate + 0.0005 1-Acylglycerol-3P-10-Heptade + 0.0005 1-(9Z-Heptadecenoyl)-Sn-Glycero-3-Phosphate (Ammonium Salt) + 0.0005 1-Acylglycerol-3P-13-Octade + 0.0271 1-Acylglycerol-3P-Cis-Vac + 0.0005 1-Acylglycerol-3P-9-Octade + 0.0005 1-Acylglycerol-3P-7-Octade + 0.0005 1-Acylglycerol-3P-6,9-Octa + 0.0005 1-Nonadecanoyl-Glycero-3-Phosphate + 0.0005 1-Eicosanoyl-Glycero-3-Phosphate + 0.0005 1-Acylglycerol-3P-13-Eicose + 0.0005 1-(11Z-Eicosenoyl)-Glycero-3-Phosphate + 0.0005 1-Acylglycerol-3P-9-Eicose + 0.0005 1-Acylglycerol-3P-8,11-Eico + 0.0005 1-Acylglycerol-3P-5,8,11-Eico + 0.0005 1-Heneicosanoyl-Glycero-3-Phosphate + 0.0005 1-Docosanoyl-Glycero-3-Phosphate + 0.0005 1-Acylglycerol-3P-13-Docose + 0.0005 1-(11Z-Docosenoyl)-Glycero-3-Phosphate + 0.0005 1-Acylglycerol-3P-Trico + 0.0005 1-Acylglycerol-3P-Tetraco + 0.0005 1-Acylglycerol-3P-15-Tetra + 0.0005 1-Acylglycerol-3P-Hexacosa + 0.0005 1-Acylglycerol-3P-Hexecose + 0.0047 1-(9Z,12Z,15Z-Octadecatrienoyl)-Glycero-3-Phosphate + 0.0026 1-(6Z,9Z,12Z,15Z-Octadecatetraenoyl)-Glycero-3-Phosphate + 0.0178 1-Acylglycerol-3P-8,11,14,17-Eico + 0.0109 1-(5Z,8Z,11Z,14Z,17Z-Eicosapentaenoyl)-Glycero-3-Phosphate + 0.0056 1-Acylglycerol-3P-7,10,13,16,19-Docosa + 0.0005 1-Acylglycerol-3P-9,12,15,18,21-Tetra + 0.0005 1-Acylglycerol-3P-6,9,12,15,18,21-Tetra + 0.0252 1-(4Z,7Z,10Z,13Z,16Z,19Z-Docosahexaenoyl)-Glycero-3-Phosphate + 0.0005 1-Acylglycerol-3P-11,14,17-Eico + 0.0005 1-Acylglycerol-3P-13,16,19-Doco + 0.0005 1-Acylglycerol-3P-10,13,16,19-Doco + 0.0005 1-Acylglycerol-3P-12,15,18,21-Tetra + 0.0036 1-(6Z,9Z,12Z-Octadecatrienoyl)-Glycero-3-Phosphate + 0.0228 1-(8Z,11Z,14Z-Eicosatrienoyl)-Glycero-3-Phosphate + 0.0011 1-(7Z,10Z,13Z,16Z-Docosatetraenoyl)-Glycero-3-Phosphate + 0.0005 1-Acylglycerol-3P-9,12,15,18-Tetraco + 0.0005 1-Acylglycerol-3P-6,9,12,15,18-Tetraco + 0.0039 1-Acylglycerol-3P-4,7,10,13,16-Docosa + 0.0005 1-(11Z,14Z-Eicosadienoyl)-Glycero-3-Phosphate + 0.0005 1-(13Z,16Z-Docosadienoyl)-Glycero-3-Phosphate + 0.0005 1-Acylglycerol-3P-10,13,16-Docosa → 1-Acylglycerol-3P-Ld-Pc-Pool in the cytosol. HMR_0556 (EC 3.1.1.4), no gene assigned. PMID 16137924.
- 0.1243 1-Hexadecanoyl-Sn-Glycero-3-Phosphate + 0.0005 1-(9Z-Hexadecenoyl)-Glycero-3-Phosphate + 0.1983 1-Octadecanoyl-Sn-Glycero-3-Phosphate + 0.0619 1-(9Z-Octadecenoyl)-Sn-Glycero-3-Phosphate + 0.1312 1-(9Z,12Z-Octadecadienoyl)-Glycero-3-Phosphate + 0.2125 1-(5Z,8Z,11Z,14Z-Eicosatetraenoyl)-Sn-Glycero-3-Phosphate + 0.0005 1-Dodecanoyl-Glycero-3-Phosphate + 0.0005 1-Tridecanoyl-Sn-Glycero-3-Phosphate (Ammonium Salt) + 0.0319 1-Tetradecanoyl-Sn-Glycero-3-Phosphate + 0.0005 1-(9Z-Tetradecenoyl)-Glycero-3-Phosphate + 0.0005 1-Acylglycerol-3P-7-Tetrade + 0.0005 1-Acylglycerol-3P-5-Tetrade + 0.0005 1-Pentadecanoyl-Glycero-3-Phosphate + 0.0327 1-Acylglycerol-3P-7-Hexade + 0.0005 1-Heptadecanoyl-Glycero-3-Phosphate + 0.0005 1-Acylglycerol-3P-10-Heptade + 0.0005 1-(9Z-Heptadecenoyl)-Sn-Glycero-3-Phosphate (Ammonium Salt) + 0.0005 1-Acylglycerol-3P-13-Octade + 0.0285 1-Acylglycerol-3P-Cis-Vac + 0.0005 1-Acylglycerol-3P-9-Octade + 0.0005 1-Acylglycerol-3P-7-Octade + 0.0005 1-Acylglycerol-3P-6,9-Octa + 0.0005 1-Nonadecanoyl-Glycero-3-Phosphate + 0.0005 1-Eicosanoyl-Glycero-3-Phosphate + 0.0005 1-Acylglycerol-3P-13-Eicose + 0.0005 1-(11Z-Eicosenoyl)-Glycero-3-Phosphate + 0.0005 1-Acylglycerol-3P-9-Eicose + 0.0005 1-Acylglycerol-3P-8,11-Eico + 0.0005 1-Acylglycerol-3P-5,8,11-Eico + 0.0005 1-Heneicosanoyl-Glycero-3-Phosphate + 0.0005 1-Docosanoyl-Glycero-3-Phosphate + 0.0005 1-Acylglycerol-3P-13-Docose + 0.0005 1-(11Z-Docosenoyl)-Glycero-3-Phosphate + 0.0005 1-Acylglycerol-3P-Trico + 0.0005 1-Acylglycerol-3P-Tetraco + 0.0005 1-Acylglycerol-3P-15-Tetra + 0.0005 1-Acylglycerol-3P-Hexacosa + 0.0005 1-Acylglycerol-3P-Hexecose + 0.0166 1-(9Z,12Z,15Z-Octadecatrienoyl)-Glycero-3-Phosphate + 0.0025 1-(6Z,9Z,12Z,15Z-Octadecatetraenoyl)-Glycero-3-Phosphate + 0.0163 1-Acylglycerol-3P-8,11,14,17-Eico + 0.0221 1-(5Z,8Z,11Z,14Z,17Z-Eicosapentaenoyl)-Glycero-3-Phosphate + 0.0067 1-Acylglycerol-3P-7,10,13,16,19-Docosa + 0.0005 1-Acylglycerol-3P-9,12,15,18,21-Tetra + 0.0005 1-Acylglycerol-3P-6,9,12,15,18,21-Tetra + 0.0459 1-(4Z,7Z,10Z,13Z,16Z,19Z-Docosahexaenoyl)-Glycero-3-Phosphate + 0.0005 1-Acylglycerol-3P-11,14,17-Eico + 0.0005 1-Acylglycerol-3P-13,16,19-Doco + 0.0005 1-Acylglycerol-3P-10,13,16,19-Doco + 0.0005 1-Acylglycerol-3P-12,15,18,21-Tetra + 0.0011 1-(6Z,9Z,12Z-Octadecatrienoyl)-Glycero-3-Phosphate + 0.0411 1-(8Z,11Z,14Z-Eicosatrienoyl)-Glycero-3-Phosphate + 0.0007 1-(7Z,10Z,13Z,16Z-Docosatetraenoyl)-Glycero-3-Phosphate + 0.0005 1-Acylglycerol-3P-9,12,15,18-Tetraco + 0.0005 1-Acylglycerol-3P-6,9,12,15,18-Tetraco + 0.0052 1-Acylglycerol-3P-4,7,10,13,16-Docosa + 0.0005 1-(11Z,14Z-Eicosadienoyl)-Glycero-3-Phosphate + 0.0005 1-(13Z,16Z-Docosadienoyl)-Glycero-3-Phosphate + 0.0005 1-Acylglycerol-3P-10,13,16-Docosa → 1-Acylglycerol-3P-Ld-Pe-Pool in the cytosol. HMR_0557 (EC 2.3.1.23), no gene assigned. PMID 16137925.
- 0.0337 1-Hexadecanoyl-Sn-Glycero-3-Phosphate + 0.0005 1-(9Z-Hexadecenoyl)-Glycero-3-Phosphate + 0.4731 1-Octadecanoyl-Sn-Glycero-3-Phosphate + 0.0323 1-(9Z-Octadecenoyl)-Sn-Glycero-3-Phosphate + 0.0177 1-(9Z,12Z-Octadecadienoyl)-Glycero-3-Phosphate + 0.2005 1-(5Z,8Z,11Z,14Z-Eicosatetraenoyl)-Sn-Glycero-3-Phosphate + 0.0005 1-Dodecanoyl-Glycero-3-Phosphate + 0.0005 1-Tridecanoyl-Sn-Glycero-3-Phosphate (Ammonium Salt) + 0.0055 1-Tetradecanoyl-Sn-Glycero-3-Phosphate + 0.0005 1-(9Z-Tetradecenoyl)-Glycero-3-Phosphate + 0.0005 1-Acylglycerol-3P-7-Tetrade + 0.0005 1-Acylglycerol-3P-5-Tetrade + 0.0005 1-Pentadecanoyl-Glycero-3-Phosphate + 0.0058 1-Acylglycerol-3P-7-Hexade + 0.0005 1-Heptadecanoyl-Glycero-3-Phosphate + 0.0005 1-Acylglycerol-3P-10-Heptade + 0.0005 1-(9Z-Heptadecenoyl)-Sn-Glycero-3-Phosphate (Ammonium Salt) + 0.0005 1-Acylglycerol-3P-13-Octade + 0.0131 1-Acylglycerol-3P-Cis-Vac + 0.0005 1-Acylglycerol-3P-9-Octade + 0.0005 1-Acylglycerol-3P-7-Octade + 0.0005 1-Acylglycerol-3P-6,9-Octa + 0.0005 1-Nonadecanoyl-Glycero-3-Phosphate + 0.0005 1-Eicosanoyl-Glycero-3-Phosphate + 0.0005 1-Acylglycerol-3P-13-Eicose + 0.0005 1-(11Z-Eicosenoyl)-Glycero-3-Phosphate + 0.0005 1-Acylglycerol-3P-9-Eicose + 0.0005 1-Acylglycerol-3P-8,11-Eico + 0.0005 1-Acylglycerol-3P-5,8,11-Eico + 0.0005 1-Heneicosanoyl-Glycero-3-Phosphate + 0.0005 1-Docosanoyl-Glycero-3-Phosphate + 0.0005 1-Acylglycerol-3P-13-Docose + 0.0005 1-(11Z-Docosenoyl)-Glycero-3-Phosphate + 0.0005 1-Acylglycerol-3P-Trico + 0.0005 1-Acylglycerol-3P-Tetraco + 0.0005 1-Acylglycerol-3P-15-Tetra + 0.0005 1-Acylglycerol-3P-Hexacosa + 0.0005 1-Acylglycerol-3P-Hexecose + 0.0035 1-(9Z,12Z,15Z-Octadecatrienoyl)-Glycero-3-Phosphate + 0.0025 1-(6Z,9Z,12Z,15Z-Octadecatetraenoyl)-Glycero-3-Phosphate + 0.0174 1-Acylglycerol-3P-8,11,14,17-Eico + 0.0286 1-(5Z,8Z,11Z,14Z,17Z-Eicosapentaenoyl)-Glycero-3-Phosphate + 0.0329 1-Acylglycerol-3P-7,10,13,16,19-Docosa + 0.0005 1-Acylglycerol-3P-9,12,15,18,21-Tetra + 0.0005 1-Acylglycerol-3P-6,9,12,15,18,21-Tetra + 0.0931 1-(4Z,7Z,10Z,13Z,16Z,19Z-Docosahexaenoyl)-Glycero-3-Phosphate + 0.0005 1-Acylglycerol-3P-11,14,17-Eico + 0.0005 1-Acylglycerol-3P-13,16,19-Doco + 0.0005 1-Acylglycerol-3P-10,13,16,19-Doco + 0.0005 1-Acylglycerol-3P-12,15,18,21-Tetra + 0.0011 1-(6Z,9Z,12Z-Octadecatrienoyl)-Glycero-3-Phosphate + 0.0089 1-(8Z,11Z,14Z-Eicosatrienoyl)-Glycero-3-Phosphate + 0.0043 1-(7Z,10Z,13Z,16Z-Docosatetraenoyl)-Glycero-3-Phosphate + 0.0005 1-Acylglycerol-3P-9,12,15,18-Tetraco + 0.0005 1-Acylglycerol-3P-6,9,12,15,18-Tetraco + 0.0055 1-Acylglycerol-3P-4,7,10,13,16-Docosa + 0.0005 1-(11Z,14Z-Eicosadienoyl)-Glycero-3-Phosphate + 0.0005 1-(13Z,16Z-Docosadienoyl)-Glycero-3-Phosphate + 0.0005 1-Acylglycerol-3P-10,13,16-Docosa → 1-Acylglycerol-3P-Ld-Ps-Pool in the cytosol. HMR_0558 (EC 3.1.1.5), no gene assigned. PMID 16137926.
- 0.0678 1-Hexadecanoyl-Sn-Glycero-3-Phosphate + 0.0005 1-(9Z-Hexadecenoyl)-Glycero-3-Phosphate + 0.3553 1-Octadecanoyl-Sn-Glycero-3-Phosphate + 0.136 1-(9Z-Octadecenoyl)-Sn-Glycero-3-Phosphate + 0.0678 1-(9Z,12Z-Octadecadienoyl)-Glycero-3-Phosphate + 0.2118 1-(5Z,8Z,11Z,14Z-Eicosatetraenoyl)-Sn-Glycero-3-Phosphate + 0.0005 1-Dodecanoyl-Glycero-3-Phosphate + 0.0005 1-Tridecanoyl-Sn-Glycero-3-Phosphate (Ammonium Salt) + 0.0056 1-Tetradecanoyl-Sn-Glycero-3-Phosphate + 0.0005 1-(9Z-Tetradecenoyl)-Glycero-3-Phosphate + 0.0005 1-Acylglycerol-3P-7-Tetrade + 0.0005 1-Acylglycerol-3P-5-Tetrade + 0.0005 1-Pentadecanoyl-Glycero-3-Phosphate + 0.0053 1-Acylglycerol-3P-7-Hexade + 0.0005 1-Heptadecanoyl-Glycero-3-Phosphate + 0.0005 1-Acylglycerol-3P-10-Heptade + 0.0005 1-(9Z-Heptadecenoyl)-Sn-Glycero-3-Phosphate (Ammonium Salt) + 0.0005 1-Acylglycerol-3P-13-Octade + 0.0266 1-Acylglycerol-3P-Cis-Vac + 0.0005 1-Acylglycerol-3P-9-Octade + 0.0005 1-Acylglycerol-3P-7-Octade + 0.0005 1-Acylglycerol-3P-6,9-Octa + 0.0005 1-Nonadecanoyl-Glycero-3-Phosphate + 0.0005 1-Eicosanoyl-Glycero-3-Phosphate + 0.0005 1-Acylglycerol-3P-13-Eicose + 0.0005 1-(11Z-Eicosenoyl)-Glycero-3-Phosphate + 0.0005 1-Acylglycerol-3P-9-Eicose + 0.0005 1-Acylglycerol-3P-8,11-Eico + 0.0005 1-Acylglycerol-3P-5,8,11-Eico + 0.0005 1-Heneicosanoyl-Glycero-3-Phosphate + 0.0005 1-Docosanoyl-Glycero-3-Phosphate + 0.0005 1-Acylglycerol-3P-13-Docose + 0.0005 1-(11Z-Docosenoyl)-Glycero-3-Phosphate + 0.0005 1-Acylglycerol-3P-Trico + 0.0005 1-Acylglycerol-3P-Tetraco + 0.0005 1-Acylglycerol-3P-15-Tetra + 0.0005 1-Acylglycerol-3P-Hexacosa + 0.0005 1-Acylglycerol-3P-Hexecose + 0.0019 1-(9Z,12Z,15Z-Octadecatrienoyl)-Glycero-3-Phosphate + 0.0027 1-(6Z,9Z,12Z,15Z-Octadecatetraenoyl)-Glycero-3-Phosphate + 0.0179 1-Acylglycerol-3P-8,11,14,17-Eico + 0.0043 1-(5Z,8Z,11Z,14Z,17Z-Eicosapentaenoyl)-Glycero-3-Phosphate + 0.0101 1-Acylglycerol-3P-7,10,13,16,19-Docosa + 0.0005 1-Acylglycerol-3P-9,12,15,18,21-Tetra + 0.0005 1-Acylglycerol-3P-6,9,12,15,18,21-Tetra + 0.0269 1-(4Z,7Z,10Z,13Z,16Z,19Z-Docosahexaenoyl)-Glycero-3-Phosphate + 0.0005 1-Acylglycerol-3P-11,14,17-Eico + 0.0005 1-Acylglycerol-3P-13,16,19-Doco + 0.0005 1-Acylglycerol-3P-10,13,16,19-Doco + 0.0005 1-Acylglycerol-3P-12,15,18,21-Tetra + 0.0012 1-(6Z,9Z,12Z-Octadecatrienoyl)-Glycero-3-Phosphate + 0.0228 1-(8Z,11Z,14Z-Eicosatrienoyl)-Glycero-3-Phosphate + 0.0031 1-(7Z,10Z,13Z,16Z-Docosatetraenoyl)-Glycero-3-Phosphate + 0.0005 1-Acylglycerol-3P-9,12,15,18-Tetraco + 0.0005 1-Acylglycerol-3P-6,9,12,15,18-Tetraco + 0.0124 1-Acylglycerol-3P-4,7,10,13,16-Docosa + 0.0005 1-(11Z,14Z-Eicosadienoyl)-Glycero-3-Phosphate + 0.0005 1-(13Z,16Z-Docosadienoyl)-Glycero-3-Phosphate + 0.0005 1-Acylglycerol-3P-10,13,16-Docosa → 1-Acylglycerol-3P-Ld-Pi-Pool in the cytosol. HMR_0559 (EC 3.1.4.2), no gene assigned. PMID 16137927.
- 0.557 1-Hexadecanoyl-Sn-Glycero-3-Phosphate + 0.002 1-(9Z-Hexadecenoyl)-Glycero-3-Phosphate + 0.138 1-Octadecanoyl-Sn-Glycero-3-Phosphate + 0.061 1-(9Z-Octadecenoyl)-Sn-Glycero-3-Phosphate + 0.025 1-(9Z,12Z-Octadecadienoyl)-Glycero-3-Phosphate + 0.0136 1-(5Z,8Z,11Z,14Z-Eicosatetraenoyl)-Sn-Glycero-3-Phosphate + 0.002 1-Dodecanoyl-Glycero-3-Phosphate + 0.002 1-Tridecanoyl-Sn-Glycero-3-Phosphate (Ammonium Salt) + 0.011 1-Tetradecanoyl-Sn-Glycero-3-Phosphate + 0.002 1-(9Z-Tetradecenoyl)-Glycero-3-Phosphate + 0.002 1-Acylglycerol-3P-7-Tetrade + 0.002 1-Acylglycerol-3P-5-Tetrade + 0.002 1-Pentadecanoyl-Glycero-3-Phosphate + 0.0358 1-Acylglycerol-3P-7-Hexade + 0.002 1-Heptadecanoyl-Glycero-3-Phosphate + 0.002 1-Acylglycerol-3P-10-Heptade + 0.002 1-(9Z-Heptadecenoyl)-Sn-Glycero-3-Phosphate (Ammonium Salt) + 0.002 1-Acylglycerol-3P-13-Octade + 0.0453 1-Acylglycerol-3P-Cis-Vac + 0.002 1-Acylglycerol-3P-9-Octade + 0.002 1-Acylglycerol-3P-7-Octade + 0.002 1-Acylglycerol-3P-6,9-Octa + 0.002 1-Nonadecanoyl-Glycero-3-Phosphate + 0.002 1-Eicosanoyl-Glycero-3-Phosphate + 0.002 1-Acylglycerol-3P-13-Eicose + 0.002 1-(11Z-Eicosenoyl)-Glycero-3-Phosphate + 0.002 1-Acylglycerol-3P-9-Eicose + 0.002 1-Acylglycerol-3P-8,11-Eico + 0.002 1-Acylglycerol-3P-5,8,11-Eico + 0.002 1-Heneicosanoyl-Glycero-3-Phosphate + 0.002 1-Docosanoyl-Glycero-3-Phosphate + 0.002 1-Acylglycerol-3P-13-Docose + 0.002 1-(11Z-Docosenoyl)-Glycero-3-Phosphate + 0.002 1-Acylglycerol-3P-Trico + 0.002 1-Acylglycerol-3P-Tetraco + 0.002 1-Acylglycerol-3P-15-Tetra + 0.002 1-Acylglycerol-3P-Hexacosa + 0.002 1-Acylglycerol-3P-Hexecose + 0.0075 1-(9Z,12Z,15Z-Octadecatrienoyl)-Glycero-3-Phosphate + 0.002 1-(6Z,9Z,12Z,15Z-Octadecatetraenoyl)-Glycero-3-Phosphate + 0.002 1-Acylglycerol-3P-8,11,14,17-Eico + 0.0068 1-(5Z,8Z,11Z,14Z,17Z-Eicosapentaenoyl)-Glycero-3-Phosphate + 0.002 1-Acylglycerol-3P-7,10,13,16,19-Docosa + 0.002 1-Acylglycerol-3P-9,12,15,18,21-Tetra + 0.002 1-Acylglycerol-3P-6,9,12,15,18,21-Tetra + 0.003 1-(4Z,7Z,10Z,13Z,16Z,19Z-Docosahexaenoyl)-Glycero-3-Phosphate + 0.002 1-Acylglycerol-3P-11,14,17-Eico + 0.002 1-Acylglycerol-3P-13,16,19-Doco + 0.002 1-Acylglycerol-3P-10,13,16,19-Doco + 0.002 1-Acylglycerol-3P-12,15,18,21-Tetra + 0.002 1-(6Z,9Z,12Z-Octadecatrienoyl)-Glycero-3-Phosphate + 0.002 1-(8Z,11Z,14Z-Eicosatrienoyl)-Glycero-3-Phosphate + 0.002 1-(7Z,10Z,13Z,16Z-Docosatetraenoyl)-Glycero-3-Phosphate + 0.002 1-Acylglycerol-3P-9,12,15,18-Tetraco + 0.002 1-Acylglycerol-3P-6,9,12,15,18-Tetraco + 0.002 1-Acylglycerol-3P-4,7,10,13,16-Docosa + 0.002 1-(11Z,14Z-Eicosadienoyl)-Glycero-3-Phosphate + 0.002 1-(13Z,16Z-Docosadienoyl)-Glycero-3-Phosphate + 0.002 1-Acylglycerol-3P-10,13,16-Docosa → 1-Acylglycerol-3P-Ld-Sm-Pool in the cytosol. HMR_0560 (EC 4.3.1.7), no gene assigned. PMID 16137928.
- 0.12 1-Hexadecanoyl-Sn-Glycero-3-Phosphate + 0.0001 1-(9Z-Hexadecenoyl)-Glycero-3-Phosphate + 0.0384 1-Octadecanoyl-Sn-Glycero-3-Phosphate + 0.4226 1-(9Z-Octadecenoyl)-Sn-Glycero-3-Phosphate + 0.281 1-(9Z,12Z-Octadecadienoyl)-Glycero-3-Phosphate + 0.0521 1-(5Z,8Z,11Z,14Z-Eicosatetraenoyl)-Sn-Glycero-3-Phosphate + 0.0001 1-Dodecanoyl-Glycero-3-Phosphate + 0.0001 1-Tridecanoyl-Sn-Glycero-3-Phosphate (Ammonium Salt) + 0.0024 1-Tetradecanoyl-Sn-Glycero-3-Phosphate + 0.0001 1-(9Z-Tetradecenoyl)-Glycero-3-Phosphate + 0.0001 1-Acylglycerol-3P-7-Tetrade + 0.0001 1-Acylglycerol-3P-5-Tetrade + 0.0001 1-Pentadecanoyl-Glycero-3-Phosphate + 0.0229 1-Acylglycerol-3P-7-Hexade + 0.0001 1-Heptadecanoyl-Glycero-3-Phosphate + 0.0001 1-Acylglycerol-3P-10-Heptade + 0.0001 1-(9Z-Heptadecenoyl)-Sn-Glycero-3-Phosphate (Ammonium Salt) + 0.0001 1-Acylglycerol-3P-13-Octade + 0.0217 1-Acylglycerol-3P-Cis-Vac + 0.0001 1-Acylglycerol-3P-9-Octade + 0.0001 1-Acylglycerol-3P-7-Octade + 0.0001 1-Acylglycerol-3P-6,9-Octa + 0.0001 1-Nonadecanoyl-Glycero-3-Phosphate + 0.0001 1-Eicosanoyl-Glycero-3-Phosphate + 0.0001 1-Acylglycerol-3P-13-Eicose + 0.0001 1-(11Z-Eicosenoyl)-Glycero-3-Phosphate + 0.0001 1-Acylglycerol-3P-9-Eicose + 0.0001 1-Acylglycerol-3P-8,11-Eico + 0.0001 1-Acylglycerol-3P-5,8,11-Eico + 0.0001 1-Heneicosanoyl-Glycero-3-Phosphate + 0.0001 1-Docosanoyl-Glycero-3-Phosphate + 0.0001 1-Acylglycerol-3P-13-Docose + 0.0001 1-(11Z-Docosenoyl)-Glycero-3-Phosphate + 0.0001 1-Acylglycerol-3P-Trico + 0.0001 1-Acylglycerol-3P-Tetraco + 0.0001 1-Acylglycerol-3P-15-Tetra + 0.0001 1-Acylglycerol-3P-Hexacosa + 0.0001 1-Acylglycerol-3P-Hexecose + 0.0119 1-(9Z,12Z,15Z-Octadecatrienoyl)-Glycero-3-Phosphate + 0.0025 1-(6Z,9Z,12Z,15Z-Octadecatetraenoyl)-Glycero-3-Phosphate + 0.0001 1-Acylglycerol-3P-8,11,14,17-Eico + 0.0003 1-(5Z,8Z,11Z,14Z,17Z-Eicosapentaenoyl)-Glycero-3-Phosphate + 0.0018 1-Acylglycerol-3P-7,10,13,16,19-Docosa + 0.0001 1-Acylglycerol-3P-9,12,15,18,21-Tetra + 0.0001 1-Acylglycerol-3P-6,9,12,15,18,21-Tetra + 0.0081 1-(4Z,7Z,10Z,13Z,16Z,19Z-Docosahexaenoyl)-Glycero-3-Phosphate + 0.0001 1-Acylglycerol-3P-11,14,17-Eico + 0.0001 1-Acylglycerol-3P-13,16,19-Doco + 0.0001 1-Acylglycerol-3P-10,13,16,19-Doco + 0.0001 1-Acylglycerol-3P-12,15,18,21-Tetra + 0.003 1-(6Z,9Z,12Z-Octadecatrienoyl)-Glycero-3-Phosphate + 0.0023 1-(8Z,11Z,14Z-Eicosatrienoyl)-Glycero-3-Phosphate + 0.0032 1-(7Z,10Z,13Z,16Z-Docosatetraenoyl)-Glycero-3-Phosphate + 0.0001 1-Acylglycerol-3P-9,12,15,18-Tetraco + 0.0001 1-Acylglycerol-3P-6,9,12,15,18-Tetraco + 0.0016 1-Acylglycerol-3P-4,7,10,13,16-Docosa + 0.0001 1-(11Z,14Z-Eicosadienoyl)-Glycero-3-Phosphate + 0.0001 1-(13Z,16Z-Docosadienoyl)-Glycero-3-Phosphate + 0.0001 1-Acylglycerol-3P-10,13,16-Docosa → 1-Acylglycerol-3P-Bile-Pc-Pool in the cytosol. HMR_0561, no gene assigned. PMID 3111757.
- Fatty-Acid-Ld-Tg2-Pool → 0.0032 Adrenic Acid + 0.0521 Arachidonate + 0.0001 Arachidic Acid + 0.0018 Docosapentaenoic Acid + 0.0081 Cervonic Acid, C22:6 N-3 + 0.0016 (4Z,7Z,10Z,13Z,16Z)-Docosa-4,7,10,13,16-Pentaenoic Acid + 0.0023 Dihomo-Gamma-Linolenate + 0.0001 Omega-3-Arachidonic Acid + 0.0001 (9E)-Octadecenoic Acid + 0.0001 Dodecanoic Acid + 0.0024 Tetradecanoic Acid + 0.0001 9E-Tetradecenoic Acid (N-C14:1) + 0.12 Hexadecanoate (N-C16:0) + 0.0229 Hexadecenoate (N-C16:1) + 0.0384 Octadecanoate (N-C18:0) + 0.4226 Octadecenoate (N-C18:1) + 0.281 Linoleate + 0.0001 Linoelaidic Acid (All Trans C18:2) + 0.0001 Pentadecanoic Acid + 0.0001 Margaric Acid + 0.0217 Vaccenic Acid + 0.003 Gamma-Linolenate + 0.0119 Alpha-Linolenate + 0.0025 Stearidonic Acid C18:4, N-3 + 0.0003 Timnodonic Acid C20:5, N-3 + 0.0001 Lignocerate + 0.0001 Nervonic Acid + 0.0001 9Z,12Z,15Z,18Z-Tetracosatetraenoic Acid + 0.0001 6Z,9Z,12Z,15Z,18Z-Tetracosapentaenoic Acid + 0.0001 9Z,12Z,15Z,18Z,21Z-Tetracosapentaenoic Acid + 0.0001 6Z,9Z,12Z,15Z,18Z,21Z-Tetracosahexaenoic Acid + 0.0001 Cerotic Acid + 0.0001 Docosanoic Acid + 0.0001 11-Cis-Eicosenoate + 0.0001 13-Docosenoate + 0.0001 Tridecanoic Acid + 0.0001 7Z-Tetradecenoic Acid + 0.0001 5Z-Tetradecenoic Acid + 0.0001 7Z-Hexadecenoic Acid + 0.0001 10Z-Heptadecenoic Acid + 0.0001 9Z-Heptadecenoic Acid + 0.0001 13Z-Octadecenoic Acid + 0.0001 7Z-Octadecenoic Acid + 0.0001 Nonadecanoic Acid + 0.0001 13Z-Eicosenoic Acid + 0.0001 9Z-Eicosenoic Acid + 0.0001 8Z,11Z-Eicosadienoic Acid + 0.0001 5Z,8Z,11Z-Eicosatrienoic Acid + 0.0001 Heneicosanoic Acid + 0.0001 11Z-Docosenoic Acid + 0.0001 Tricosanoic Acid + 0.0001 17Z-Hexacosenoic Acid + 0.0001 11Z,14Z,17Z-Eicosatrienoic Acid + 0.0001 13Z,16Z,19Z-Docosatrienoic Acid + 0.0001 10Z,13Z,16Z,19Z-Docosatetraenoic Acid + 0.0001 12Z,15Z,18Z,21Z-Tetracosatetraenoic Acid + 0.0001 11Z,14Z-Eicosadienoic Acid + 0.0001 13Z,16Z-Docosadienoic Acid + 0.0001 10Z,13Z,16Z-Docosatriynoic Acid in the cytosol. HMR_0686 (EC 3.2.1.23), no gene assigned. PMID 16137923.
- Fatty-Acid-Ld-Tg3-Pool → 0.0022 Adrenic Acid + 0.0264 Arachidonate + 0.0001 Arachidic Acid + 0.0038 Docosapentaenoic Acid + 0.0221 Cervonic Acid, C22:6 N-3 + 0.0011 (4Z,7Z,10Z,13Z,16Z)-Docosa-4,7,10,13,16-Pentaenoic Acid + 0.0141 Dihomo-Gamma-Linolenate + 0.0001 Omega-3-Arachidonic Acid + 0.0001 (9E)-Octadecenoic Acid + 0.0001 Dodecanoic Acid + 0.003 Tetradecanoic Acid + 0.0001 9E-Tetradecenoic Acid (N-C14:1) + 0.0849 Hexadecanoate (N-C16:0) + 0.014 Hexadecenoate (N-C16:1) + 0.0584 Octadecanoate (N-C18:0) + 0.4519 Octadecenoate (N-C18:1) + 0.278 Linoleate + 0.0001 Linoelaidic Acid (All Trans C18:2) + 0.0001 Pentadecanoic Acid + 0.0001 Margaric Acid + 0.0194 Vaccenic Acid + 0.0081 Gamma-Linolenate + 0.0023 Alpha-Linolenate + 0.0026 Stearidonic Acid C18:4, N-3 + 0.0035 Timnodonic Acid C20:5, N-3 + 0.0001 Lignocerate + 0.0001 Nervonic Acid + 0.0001 9Z,12Z,15Z,18Z-Tetracosatetraenoic Acid + 0.0001 6Z,9Z,12Z,15Z,18Z-Tetracosapentaenoic Acid + 0.0001 9Z,12Z,15Z,18Z,21Z-Tetracosapentaenoic Acid + 0.0001 6Z,9Z,12Z,15Z,18Z,21Z-Tetracosahexaenoic Acid + 0.0001 Cerotic Acid + 0.0001 Docosanoic Acid + 0.0001 11-Cis-Eicosenoate + 0.0001 13-Docosenoate + 0.0001 Tridecanoic Acid + 0.0001 7Z-Tetradecenoic Acid + 0.0001 5Z-Tetradecenoic Acid + 0.0001 7Z-Hexadecenoic Acid + 0.0001 10Z-Heptadecenoic Acid + 0.0001 9Z-Heptadecenoic Acid + 0.0001 13Z-Octadecenoic Acid + 0.0001 7Z-Octadecenoic Acid + 0.0001 Nonadecanoic Acid + 0.0001 13Z-Eicosenoic Acid + 0.0001 9Z-Eicosenoic Acid + 0.0001 8Z,11Z-Eicosadienoic Acid + 0.0001 5Z,8Z,11Z-Eicosatrienoic Acid + 0.0001 Heneicosanoic Acid + 0.0001 11Z-Docosenoic Acid + 0.0001 Tricosanoic Acid + 0.0001 17Z-Hexacosenoic Acid + 0.0001 11Z,14Z,17Z-Eicosatrienoic Acid + 0.0001 13Z,16Z,19Z-Docosatrienoic Acid + 0.0001 10Z,13Z,16Z,19Z-Docosatetraenoic Acid + 0.0001 12Z,15Z,18Z,21Z-Tetracosatetraenoic Acid + 0.0001 11Z,14Z-Eicosadienoic Acid + 0.0001 13Z,16Z-Docosadienoic Acid + 0.0001 10Z,13Z,16Z-Docosatriynoic Acid in the cytosol. HMR_0687 (EC 3.2.1.45), no gene assigned. PMID 16137923.
- Fatty-Acid-Ld-Pe-Pool → 0.0007 Adrenic Acid + 0.2125 Arachidonate + 0.0005 Arachidic Acid + 0.0067 Docosapentaenoic Acid + 0.0459 Cervonic Acid, C22:6 N-3 + 0.0052 (4Z,7Z,10Z,13Z,16Z)-Docosa-4,7,10,13,16-Pentaenoic Acid + 0.0411 Dihomo-Gamma-Linolenate + 0.0163 Omega-3-Arachidonic Acid + 0.0005 (9E)-Octadecenoic Acid + 0.0005 Dodecanoic Acid + 0.0319 Tetradecanoic Acid + 0.0005 9E-Tetradecenoic Acid (N-C14:1) + 0.1243 Hexadecanoate (N-C16:0) + 0.0327 Hexadecenoate (N-C16:1) + 0.1983 Octadecanoate (N-C18:0) + 0.0619 Octadecenoate (N-C18:1) + 0.1312 Linoleate + 0.0005 Linoelaidic Acid (All Trans C18:2) + 0.0005 Pentadecanoic Acid + 0.0005 Margaric Acid + 0.0285 Vaccenic Acid + 0.0011 Gamma-Linolenate + 0.0166 Alpha-Linolenate + 0.0025 Stearidonic Acid C18:4, N-3 + 0.0221 Timnodonic Acid C20:5, N-3 + 0.0005 Lignocerate + 0.0005 Nervonic Acid + 0.0005 9Z,12Z,15Z,18Z-Tetracosatetraenoic Acid + 0.0005 6Z,9Z,12Z,15Z,18Z-Tetracosapentaenoic Acid + 0.0005 9Z,12Z,15Z,18Z,21Z-Tetracosapentaenoic Acid + 0.0005 6Z,9Z,12Z,15Z,18Z,21Z-Tetracosahexaenoic Acid + 0.0005 Cerotic Acid + 0.0005 Docosanoic Acid + 0.0005 11-Cis-Eicosenoate + 0.0005 13-Docosenoate + 0.0005 Tridecanoic Acid + 0.0005 7Z-Tetradecenoic Acid + 0.0005 5Z-Tetradecenoic Acid + 0.0005 7Z-Hexadecenoic Acid + 0.0005 10Z-Heptadecenoic Acid + 0.0005 9Z-Heptadecenoic Acid + 0.0005 13Z-Octadecenoic Acid + 0.0005 7Z-Octadecenoic Acid + 0.0005 Nonadecanoic Acid + 0.0005 13Z-Eicosenoic Acid + 0.0005 9Z-Eicosenoic Acid + 0.0005 8Z,11Z-Eicosadienoic Acid + 0.0005 5Z,8Z,11Z-Eicosatrienoic Acid + 0.0005 Heneicosanoic Acid + 0.0005 11Z-Docosenoic Acid + 0.0005 Tricosanoic Acid + 0.0005 17Z-Hexacosenoic Acid + 0.0005 11Z,14Z,17Z-Eicosatrienoic Acid + 0.0005 13Z,16Z,19Z-Docosatrienoic Acid + 0.0005 10Z,13Z,16Z,19Z-Docosatetraenoic Acid + 0.0005 12Z,15Z,18Z,21Z-Tetracosatetraenoic Acid + 0.0005 11Z,14Z-Eicosadienoic Acid + 0.0005 13Z,16Z-Docosadienoic Acid + 0.0005 10Z,13Z,16Z-Docosatriynoic Acid in the cytosol. HMR_0689 (EC 2.8.2.11), no gene assigned. PMID 16137923.

Subsystem: Exchange/demand reaction